One subsystem of PSTv4 (gregmedlock/psy_recon), a genome-scale metabolic model of an organism or community that the file does not name: 5 reactions and 7 genes.
The model file names no subsystems; reactions are grouped by the subsystem or pathway that their identifiers have in BiGG, VMH, KEGG or MetaCyc, so a group may be only a fragment of its pathway.

reaction | equation | compartment | EC | gene rule | PMID
acetyl-CoA:oxaloacetate C-acetyltransferase (thioester-hydrolysing) | Oxaloacetate + H2O + Acetyl-CoA -> Citrate + CoA + H+ | cytosol | 2.3.3.1, 2.3.3.16, 2.3.3.3 | PSPTO_2194 | -
citrate hydro-lyase (cis-aconitate-forming) | Citrate <-> cis-Aconitate + H2O | cytosol | 4.2.1.3, 4.2.1.4 | PSPTO_3752 or PSPTO_2016 | -
isocitrate hydro-lyase (cis-aconitate-forming) | Isocitrate <-> H2O + cis-Aconitate | cytosol | 4.2.1.3 | PSPTO_3752 | -
(S)-malate hydro-lyase (fumarate-forming) | L-Malate <-> H2O + Fumarate | cytosol | 4.2.1.2 | PSPTO_4339 or PSPTO_1731 or PSPTO_4461 | -
Isocitrate:NADP+ oxidoreductase (decarboxylating) | NADP + Isocitrate <-> Oxalosuccinate + NADPH + H+ | cytosol | 1.1.1.42 | PSPTO_3356 | -

Subsystem: Citrate cycle (TCA cycle)